# 2-Oxocarboxylic acid metabolism - Streptomyces flavusporus
KEGG pathway sflu01210
Organism: Streptomyces flavusporus (Prokaryotes > Bacteria > Actinomycetota > Streptomyces)
The steps and any description are KEGG's general ones. This genome's genes are matched to them by orthology.
Only part of this genome's gene assignments is listed here.
Class: Pathway map

[Valine/isoleucine biosynthesis, pyruvate => valine / 2-oxobutanoate => isoleucine (module M00019, complete in this genome)]
1. Pyruvate => (S)-2-Acetolactate. (S)-2-Acetolactate + CO2 <=> 2 Pyruvate (R00226, EC 2.2.1.6). Catalysed by acetolactate synthase I/II/III large subunit: ACKTSN_14435, ACKTSN_30115; acetolactate synthase I/III small subunit: ilvN (ACKTSN_14430).
2. (S)-2-Acetolactate <=> 3-Hydroxy-3-methyl-2-oxobutanoic acid (R05071, EC 1.1.1.86). Catalysed by ketol-acid reductoisomerase: ilvC (ACKTSN_14425).
3. 3-Hydroxy-3-methyl-2-oxobutanoic acid => (R)-2,3-Dihydroxy-3-methylbutanoate. (R)-2,3-Dihydroxy-3-methylbutanoate + NADP+ <=> 3-Hydroxy-3-methyl-2-oxobutanoic acid + NADPH + H+ (R04440, EC 1.1.1.86). Catalysed by ketol-acid reductoisomerase: ilvC.
  Alternative to steps 2-3: (S)-2-Acetolactate => (R)-2,3-Dihydroxy-3-methylbutanoate. (R)-2,3-Dihydroxy-3-methylbutanoate + NADP+ <=> (S)-2-Acetolactate + NADPH + H+ (R04439, EC 1.1.1.86). Catalysed by ketol-acid reductoisomerase: ilvC.
4. (R)-2,3-Dihydroxy-3-methylbutanoate => 3-Methyl-2-oxobutanoic acid. (R)-2,3-Dihydroxy-3-methylbutanoate <=> 3-Methyl-2-oxobutanoic acid + H2O (R04441, EC 4.2.1.9). Catalysed by dihydroxy-acid dehydratase: ilvD (ACKTSN_20650).
5. 3-Methyl-2-oxobutanoic acid <=> L-Valine. Reaction R01214.
6. New starting compound: 2-Oxobutanoate => (S)-2-Aceto-2-hydroxybutanoate. Pyruvate + 2-Oxobutanoate <=> (S)-2-Aceto-2-hydroxybutanoate + CO2 (R08648, EC 2.2.1.6). Catalysed by acetolactate synthase I/II/III large subunit: ACKTSN_14435, ACKTSN_30115; acetolactate synthase I/III small subunit: ilvN.
7. (S)-2-Aceto-2-hydroxybutanoate <=> (R)-3-Hydroxy-3-methyl-2-oxopentanoate (R05069, EC 1.1.1.86). Catalysed by ketol-acid reductoisomerase: ilvC.
8. (R)-3-Hydroxy-3-methyl-2-oxopentanoate => (R)-2,3-Dihydroxy-3-methylpentanoate. (R)-2,3-Dihydroxy-3-methylpentanoate + NADP+ <=> (R)-3-Hydroxy-3-methyl-2-oxopentanoate + NADPH + H+ (R05068, EC 1.1.1.86). Catalysed by ketol-acid reductoisomerase: ilvC.
9. (R)-2,3-Dihydroxy-3-methylpentanoate => (S)-3-Methyl-2-oxopentanoic acid. (R)-2,3-Dihydroxy-3-methylpentanoate <=> (S)-3-Methyl-2-oxopentanoic acid + H2O (R05070, EC 4.2.1.9). Catalysed by dihydroxy-acid dehydratase: ilvD.
10. (S)-3-Methyl-2-oxopentanoic acid <=> L-Isoleucine. Reaction R02199.

[Leucine biosynthesis, 2-oxoisovalerate => 2-oxoisocaproate (module M00432, complete in this genome)]
1. 3-Methyl-2-oxobutanoic acid + Acetyl-CoA => alpha-Isopropylmalate. alpha-Isopropylmalate + CoA <=> Acetyl-CoA + 3-Methyl-2-oxobutanoic acid + H2O (R01213, EC 2.3.3.13). Catalysed by 2-isopropylmalate synthase: cimA (ACKTSN_14330), leuA (ACKTSN_31470).
2. alpha-Isopropylmalate => (2R,3S)-3-Isopropylmalate. alpha-Isopropylmalate <=> 2-Isopropylmaleate + H2O (R03968, EC 4.2.1.33). Catalysed by 3-isopropylmalate/(R)-2-methylmalate dehydratase large subunit: leuC (ACKTSN_14160); 3-isopropylmalate/(R)-2-methylmalate dehydratase small subunit: leuD (ACKTSN_14155). Then: (2R,3S)-3-Isopropylmalate <=> 2-Isopropylmaleate + H2O (R04001, EC 4.2.1.33). Catalysed by 3-isopropylmalate/(R)-2-methylmalate dehydratase large subunit: leuC; 3-isopropylmalate/(R)-2-methylmalate dehydratase small subunit: leuD.
3. (2R,3S)-3-Isopropylmalate => 4-Methyl-2-oxopentanoate. (2R,3S)-3-Isopropylmalate + NAD+ <=> (2S)-2-Isopropyl-3-oxosuccinate + NADH + H+ (R04426, EC 1.1.1.85). Catalysed by 3-isopropylmalate dehydrogenase: ACKTSN_14350. Then: 4-Methyl-2-oxopentanoate + CO2 <=> (2S)-2-Isopropyl-3-oxosuccinate (R01652). Non-enzymatic.

[Citrate cycle, first carbon oxidation, oxaloacetate => 2-oxoglutarate (module M00010, complete in this genome)]
1. Oxaloacetate + Acetyl-CoA => Citrate. Reaction R00351.
2. Citrate => Isocitrate. Citrate <=> cis-Aconitate + H2O (R01325, EC 4.2.1.3). Catalysed by aconitate hydratase A / 2-methylisocitrate dehydratase: acnA (ACKTSN_11515). Then: Isocitrate <=> cis-Aconitate + H2O (R01900, EC 4.2.1.3). Catalysed by aconitate hydratase A / 2-methylisocitrate dehydratase: acnA. Alternatively: Citrate <=> Isocitrate (R01324, EC 4.2.1.3). Catalysed by aconitate hydratase A / 2-methylisocitrate dehydratase: acnA.
3. Isocitrate => 2-Oxoglutarate. Reaction R01899 then R00268 or R00267 or R00709.

[Isoleucine biosynthesis, pyruvate => 2-oxobutanoate (module M00535, partly present)]
1. Pyruvate => (R)-2-Methylmalate. Reaction R07399.
2. (R)-2-Methylmalate => 2-Methylmaleate. (R)-2-Methylmalate <=> 2-Methylmaleate + H2O (R03896, EC 4.2.1.35). Catalysed by 3-isopropylmalate/(R)-2-methylmalate dehydratase large subunit: leuC; 3-isopropylmalate/(R)-2-methylmalate dehydratase small subunit: leuD.
3. 2-Methylmaleate => D-erythro-3-Methylmalate. 2-Methylmaleate + H2O <=> D-erythro-3-Methylmalate (R03898, EC 4.2.1.35). Catalysed by 3-isopropylmalate/(R)-2-methylmalate dehydratase large subunit: leuC; 3-isopropylmalate/(R)-2-methylmalate dehydratase small subunit: leuD.
4. D-erythro-3-Methylmalate => 2-Oxobutanoate. 2-Oxobutanoate + CO2 + NADH + H+ <=> D-erythro-3-Methylmalate + NAD+ (R00994, EC 1.1.1.85). Catalysed by 3-isopropylmalate dehydrogenase: ACKTSN_14350.

[Further reactions]
  N-Acetyl-L-glutamate => N-Acetyl-L-glutamate 5-phosphate. ATP + N-Acetyl-L-glutamate <=> ADP + N-Acetyl-L-glutamate 5-phosphate (R02649, EC 2.7.2.8). Catalysed by acetylglutamate kinase: argB (ACKTSN_37550).
  N-Acetyl-L-glutamate 5-phosphate => N-Acetyl-L-glutamate 5-semialdehyde. N-Acetyl-L-glutamate 5-semialdehyde + Orthophosphate + NADP+ <=> N-Acetyl-L-glutamate 5-phosphate + NADPH + H+ (R03443, EC 1.2.1.38). Catalysed by N-acetyl-gamma-glutamyl-phosphate reductase: argC (ACKTSN_37540).
  L-Aspartate => 4-Phospho-L-aspartate. ATP + L-Aspartate <=> ADP + 4-Phospho-L-aspartate (R00480, EC 2.7.2.4). Catalysed by aspartate kinase: ACKTSN_21875.
  4-Phospho-L-aspartate => L-Aspartate 4-semialdehyde. L-Aspartate 4-semialdehyde + Orthophosphate + NADP+ <=> 4-Phospho-L-aspartate + NADPH + H+ (R02291, EC 1.2.1.11). Catalysed by aspartate-semialdehyde dehydrogenase: ACKTSN_21870.
  2-Oxoglutarate <=> L-Glutamate. L-Alanine + 2-Oxoglutarate <=> Pyruvate + L-Glutamate (R00258, EC 2.6.1.2). Catalysed by alanine-synthesizing transaminase: ACKTSN_17500.
  2-Oxoglutarate => Succinyl-CoA. 2-Oxoglutarate + CoA + NAD+ <=> Succinyl-CoA + CO2 + NADH + H+ (R08549, EC 1.2.1.105). Catalysed by dihydrolipoyl dehydrogenase: lpdA (ACKTSN_08665), lpdA (ACKTSN_33595).
  2-Oxoadipate => Glutaryl-CoA. 2-Oxoadipate + CoA + NAD+ <=> Glutaryl-CoA + CO2 + NADH + H+ (R01933, EC 1.2.1.-). Catalysed by dihydrolipoyl dehydrogenase: lpdA.
  Pyruvate => Acetyl-CoA. Pyruvate + CoA + NAD+ <=> Acetyl-CoA + CO2 + NADH + H+ (R00209, EC 1.2.1.104). Catalysed by pyruvate dehydrogenase E1 component: aceE (ACKTSN_04045), aceE (ACKTSN_32535), aceE (ACKTSN_33570); dihydrolipoyl dehydrogenase: lpdA; pyruvate dehydrogenase E2 component (dihydrolipoyllysine-residue acetyltransferase): sucB (ACKTSN_33590).
  3-Methyl-2-oxobutanoic acid => 2-Methylpropanoyl-CoA. 3-Methyl-2-oxobutanoic acid + CoA + NAD+ <=> 2-Methylpropanoyl-CoA + CO2 + NADH + H+ (R01210, EC 1.2.1.25). Catalysed by 2-oxoisovalerate dehydrogenase E1 component subunit alpha: pdhA (ACKTSN_23185), pdhA (ACKTSN_23265), pdhA (ACKTSN_40280); dihydrolipoyl dehydrogenase: lpdA.
  (S)-3-Methyl-2-oxopentanoic acid => (S)-2-Methylbutanoyl-CoA. (S)-3-Methyl-2-oxopentanoic acid + CoA + NAD+ <=> (S)-2-Methylbutanoyl-CoA + CO2 + NADH + H+ (R03171, EC 1.2.1.25). Catalysed by 2-oxoisovalerate dehydrogenase E1 component subunit alpha: pdhA; dihydrolipoyl dehydrogenase: lpdA.
  alpha-Isopropylmalate => (2R,3S)-3-Isopropylmalate. (2R,3S)-3-Isopropylmalate <=> alpha-Isopropylmalate (R10170, EC 4.2.1.33). Catalysed by 3-isopropylmalate/(R)-2-methylmalate dehydratase large subunit: leuC; 3-isopropylmalate/(R)-2-methylmalate dehydratase small subunit: leuD.
  (2R,3S)-3-Isopropylmalate => 4-Methyl-2-oxopentanoate. (2R,3S)-3-Isopropylmalate + NAD+ <=> 4-Methyl-2-oxopentanoate + CO2 + NADH + H+ (R10052, EC 1.1.1.85). Catalysed by 3-isopropylmalate dehydrogenase: ACKTSN_14350.
  4-Methyl-2-oxopentanoate => 3-Methylbutanoyl-CoA. 4-Methyl-2-oxopentanoate + CoA + NAD+ <=> 3-Methylbutanoyl-CoA + CO2 + NADH + H+ (R01651, EC 1.2.1.25). Catalysed by 2-oxoisovalerate dehydrogenase E1 component subunit alpha: pdhA; dihydrolipoyl dehydrogenase: lpdA.
  2-(2'-Methylthio)ethylmalic acid <=> 3-(2'-Methylthio)ethylmalic acid (R08620, EC 4.2.1.170). Catalysed by 3-isopropylmalate/(R)-2-methylmalate dehydratase large subunit: leuC.
  2-(3'-Methylthio)propylmalic acid <=> 3-(3'-Methylthio)propylmalic acid (R08624, EC 4.2.1.170). Catalysed by 3-isopropylmalate/(R)-2-methylmalate dehydratase large subunit: leuC.
  2-(4'-Methylthio)butylmalic acid <=> 3-(4'-Methylthio)butylmalic acid (R08628, EC 4.2.1.170). Catalysed by 3-isopropylmalate/(R)-2-methylmalate dehydratase large subunit: leuC.
  2-(5'-Methylthio)pentylmalic acid <=> 3-(5'-Methylthio)pentylmalic acid (R08634, EC 4.2.1.170). Catalysed by 3-isopropylmalate/(R)-2-methylmalate dehydratase large subunit: leuC.
  2-(6'-Methylthio)hexylmalic acid <=> 3-(6'-Methylthio)hexylmalic acid (R08641, EC 4.2.1.170). Catalysed by 3-isopropylmalate/(R)-2-methylmalate dehydratase large subunit: leuC.
  2-(7'-Methylthio)heptylmalic acid <=> 3-(7'-Methylthio)heptylmalic acid (R08645, EC 4.2.1.170). Catalysed by 3-isopropylmalate/(R)-2-methylmalate dehydratase large subunit: leuC.

[Modules complete in this genome]
  Valine/isoleucine biosynthesis, pyruvate => valine / 2-oxobutanoate => isoleucine (M00019)
  Ornithine biosynthesis, glutamate => ornithine (M00028)
  Ectoine biosynthesis, aspartate => ectoine (M00033)
  Citrate cycle, first carbon oxidation, oxaloacetate => 2-oxoglutarate (M00010)
  Citrate cycle, second carbon oxidation, 2-oxoglutarate => oxaloacetate (M00011)
  Leucine biosynthesis, 2-oxoisovalerate => 2-oxoisocaproate (M00432)
  Pyruvate oxidation, pyruvate => acetyl-CoA (M00307)
